SRR9220534.asm1 (Gibbons-Lab/2021_microbiome_course_data): Tyrosine, Tryptophan, and Phenylalanine Metabolism
Organism: an organism or community that the file does not name
24 reactions and 36 genes.
The model file names no subsystems; reactions are grouped by the subsystem or pathway that their identifiers have in BiGG, VMH, KEGG or MetaCyc, so a group may be only a fragment of its pathway.

- D-Erythrose 4-phosphate + H2O + Phosphoenolpyruvate → 2-Dehydro-3-deoxy-D-arabino-heptonate 7-phosphate + Phosphate in the cytosol. 3-deoxy-D-arabino-heptulosonate 7-phosphate synthetase (EC 2.5.1.54), encoded by k141_15_8 or k141_19_5 or k141_37_265. Rhea 14717, 14718; KEGG R01826; MetaNetX MNXR97218.
- 2-Dehydro-3-deoxy-D-arabino-heptonate 7-phosphate → 3-Dehydroquinate + Phosphate in the cytosol. 3-dehydroquinate synthase (EC 4.2.3.4), encoded by k141_25_150 or k141_56_41. Rhea 21968, 21969; KEGG R03083; MetaNetX MNXR97447.
- 3-Dehydroquinate → 3-Dehydroshikimate + H2O in the cytosol. 3-dehydroquinate dehydratase, irreversible (EC 4.2.1.10), encoded by k141_15_1 or k141_37_277 or k141_56_41. Rhea 21096, 21097; KEGG R03084; MetaNetX MNXR97449.
- 3-Dehydroshikimate + H+ + NADPH ⇌ NADP+ + Shikimate in the cytosol. Shikimate dehydrogenase (EC 1.1.1.25, 1.1.1.282), encoded by k141_107_3 or k141_37_278 or k141_56_41. Rhea 17737, 17738; KEGG R02413; MetaNetX MNXR104378.
- ATP + Shikimate → ADP + H+ + Shikimate 5-phosphate in the cytosol. Shikimate kinase (EC 2.7.1.71), encoded by k141_105_108 or k141_25_149 or k141_25_150 or k141_56_41. Rhea 13121, 13122; KEGG R02412; MetaNetX MNXR104379.
- Phosphoenolpyruvate + Shikimate 5-phosphate ⇌ 5-O-(1-Carboxyvinyl)-3-phosphoshikimate + Phosphate in the cytosol. 3-phosphoshikimate 1-carboxyvinyltransferase (EC 2.5.1.19), encoded by k141_56_41. Rhea 21256, 21257; KEGG R03460; MetaNetX MNXR103226.
- 5-O-(1-Carboxyvinyl)-3-phosphoshikimate → Chorismate + Phosphate in the cytosol. Chorismate synthase (EC 4.2.3.5), encoded by k141_64_79. Rhea 21020, 21021; KEGG R01714; MetaNetX MNXR96709.
- Chorismate + L-Glutamine → Anthranilate + L-Glutamate + H+ + Pyruvate in the cytosol. Anthranilate synthase (EC 4.1.3.27), encoded by k141_20_98 or k141_20_99 or k141_25_173 or (k141_20_98 and k141_20_99) or (k141_20_99 and k141_25_173) or (k141_20_99 and k141_68_221) or (k141_25_173 and k141_37_160). Rhea 21732, 21733; KEGG R00986; MetaNetX MNXR95843.
- Anthranilate + 5-Phospho-alpha-D-ribose 1-diphosphate → Diphosphate + N-(5-Phospho-D-ribosyl)anthranilate in the cytosol. Anthranilate phosphoribosyltransferase (EC 2.4.2.18), encoded by k141_20_98 or k141_20_99. Rhea 11768, 11769; KEGG R01073; MetaNetX MNXR95842.
- N-(5-Phospho-D-ribosyl)anthranilate → 1-(2-Carboxyphenylamino)-1-deoxy-D-ribulose 5-phosphate in the cytosol. Phosphoribosylanthranilate isomerase (irreversible) (EC 5.3.1.24), encoded by k141_20_97 or k141_68_220. Rhea 21540, 21541; KEGG R03509; MetaNetX MNXR103156.
- 1-(2-Carboxyphenylamino)-1-deoxy-D-ribulose 5-phosphate + H+ → C'-(3-Indolyl)-glycerol 3-phosphate + CO2 + H2O in the cytosol. Indole-3-glycerol-phosphate synthase (EC 4.1.1.48), encoded by k141_20_97 or k141_25_173. Rhea 23476, 23477; KEGG R03508; MetaNetX MNXR100814.
- C'-(3-Indolyl)-glycerol 3-phosphate + L-Serine → Glyceraldehyde 3-phosphate + H2O + L-Tryptophan in the cytosol. Tryptophan synthase (indoleglycerol phosphate) (EC 4.2.1.20), encoded by k141_20_95 or k141_20_96 or (k141_20_95 and k141_20_96). Rhea 10532, 10533; KEGG R02722; MetaNetX MNXR104343.
- H2O + L-Tryptophan ⇌ Indole + Ammonium + Pyruvate in the cytosol. Tryptophanase (L-tryptophan) (EC 4.1.99.1), encoded by k141_55_49. Rhea 19553, 19554; KEGG R00673; MetaNetX MNXR104941.
- Indole + L-Serine → H2O + L-Tryptophan in the cytosol. Tryptophan synthase (indole) (EC 4.2.1.122, 4.2.1.20), encoded by k141_20_96 or (k141_20_95 and k141_20_96). Rhea 26434, 26435; KEGG R00674; MetaNetX MNXR104946.
- C'-(3-Indolyl)-glycerol 3-phosphate → Glyceraldehyde 3-phosphate + Indole in the cytosol. Tryptophan synthase (indoleglycerol phosphate) (EC 4.1.2.8, 4.2.1.20), encoded by k141_20_95 or k141_20_96 or (k141_20_95 and k141_20_96). Rhea 14081, 14082; KEGG R02340; MetaNetX MNXR99889.
- 2-Oxoglutarate + L-Phenylalanine ⇌ L-Glutamate + Phenylpyruvate in the cytosol. Phenylalanine transaminase (EC 2.6.1.1, 2.6.1.5, 2.6.1.57, 2.6.1.9), encoded by k141_100_152 or k141_23_27 or k141_33_36 or k141_37_348 or k141_41_49 or k141_48_47 or k141_56_61 or k141_64_115 or k141_64_40 or k141_68_223 or k141_89_8. Rhea 25152, 25153; KEGG R00694; MetaNetX MNXR126234.
- 2-Oxoglutarate + L-Tyrosine ⇌ 3-(4-Hydroxyphenyl)pyruvate + L-Glutamate in the cytosol. Tyrosine transaminase (EC 2.6.1.1, 2.6.1.5, 2.6.1.57, 2.6.1.9), encoded by k141_100_152 or k141_23_27 or k141_33_36 or k141_37_348 or k141_41_49 or k141_56_61 or k141_64_115 or k141_64_40 or k141_68_223 or k141_89_8. Rhea 15093, 15094; KEGG R00734; MetaNetX MNXR105000.
- 3-(4-Hydroxyphenyl)pyruvate + L-Glutamate → 2-Oxoglutarate + L-Tyrosine in the cytosol. Tyrosine transaminase  irreversible (EC 2.6.1.1, 2.6.1.5, 2.6.1.57, 2.6.1.9), encoded by k141_100_152 or k141_48_47 or k141_64_40. Rhea 15093, 15094; KEGG R00734; MetaNetX MNXR105000.
- Chorismate → Prephenate in the cytosol. Chorismate mutase (EC 5.4.99.5), encoded by k141_15_6 or k141_15_7. Rhea 13897, 13898; KEGG R01715; MetaNetX MNXR96708.
- NAD+ + Prephenate → 3-(4-Hydroxyphenyl)pyruvate + CO2 + NADH in the cytosol. Prephenate dehydrogenase (EC 1.3.1.12), encoded by k141_15_7. Rhea 13869, 13870; KEGG R01728; MetaNetX MNXR103121.
- H+ + Prephenate → CO2 + H2O + Phenylpyruvate in the cytosol. Prephenate dehydratase (EC 4.2.1.51, 4.2.1.91), encoded by k141_15_6. Rhea 21648, 21649; KEGG R01373; MetaNetX MNXR126086.
- NAD+ + Quinate → 3-Dehydroquinate + H+ + NADH in the cytosol. Quinate dehydrogenase (EC 1.1.1.24, 1.1.1.282), encoded by k141_37_278. Rhea 22364, 22365; KEGG R01872; MetaNetX MNXR103398.
- NADP+ + Quinate → 3-Dehydroquinate + H+ + NADPH in the cytosol. Quinate dehydrogenase (NADP), encoded by k141_37_278.
- H2O + Phosphotyrosine → Phosphate + L-Tyrosine in the periplasm. Phospho-L-tyrosine phosphatase (periplasmic), encoded by k141_100_150. Rhea 30863, 30864; MetaNetX MNXR104998.